L-aspartate degradation II (aerobic) in an organism or community that the file does not name
Subsystem of agita_genomic (mishakula-group/Dechloromonas_agitata_GSM), a genome-scale metabolic model of an organism or community that the file does not name. It holds 4 reactions and 2 genes.

1. L-Aspartate ammonia-lyase, EC 3.5.1.38, 3.5.1.2
   L-Aspartate-c0 -> NH3-c0 + Fumarate-c0  (cytosol)
   Genes: NZ_KI912532_1_1779563_1780186
   KEGG R00490; MetaNetX MNXR96099

2. L-Glutamate:ammonia ligase (ADP-forming), EC 6.3.1.2
   NH3-c0 + ATP-c0 + L-Glutamate-c0 -> Phosphate-c0 + H+-c0 + ADP-c0 + L-Glutamine-c0  (cytosol)
   Genes: NZ_KI912532_1_1304010_1305401
   KEGG R00253; MetaNetX MNXR100024

3. glutamine synthetase, putative, EC 6.3.1.2
   NH3-c0 + ATP-c0 + Undecaprenyl-diphospho-N-acetylmuramoyl-(N-acetylglucosamine)-L-alanyl-D-glutamyl-L-lysyl-D-alanyl-D-alanine-c0 -> Phosphate-c0 + H+-c0 + ADP-c0 + Undecaprenyl-diphospho-N-acetylmuramoyl-(N-acetylglucosamine)-L-alanyl-D-glutaminyl-L-lysyl-D-alanyl-D-alanine-c0  (cytosol)
   Genes: NZ_KI912532_1_1304010_1305401

4. glutamine synthetase, putative, EC 6.3.1.2
   NH3-c0 + ATP-c0 + Undecaprenyl-diphospho-N-acetylmuramoyl--N-acetylglucosamine-L-ala-D-glu-meso-2-6-diaminopimeloyl-D-ala-D-ala-c0 -> Phosphate-c0 + H+-c0 + ADP-c0 + Undecaprenyl-diphospho-N-acetylmuramoyl-(N-acetylglucosamine)-L-alanyl-D-glutaminyl-meso-2,6-diaminopimeloyl-D-alanyl-D-alanine-c0  (cytosol)
   Genes: NZ_KI912532_1_1304010_1305401

Genes: NZ_KI912532_1_1304010_1305401, NZ_KI912532_1_1779563_1780186